One subsystem of AGORA2 Streptococcus pasteurianus 651 SPAS 0 477 18720, a genome-scale metabolic model of Streptococcus pasteurianus 651 SPAS 0 477 18720, version 2.01: 114 reactions and 107 genes.

1. Acetaldehyde Reversible Transport
   Acetaldehyde [extracellular space] <-> Acetaldehyde [cytosol]

2. N-Acetyl-D-glucosamine transport via PEP:Pyr PTS, EC 2.7.1.69
   N-acetyl-D-glucosamine [extracellular space] + Phosphoenolpyruvate [cytosol] -> N-acetyl-D-glucosamine 6-phosphate(2-) [cytosol] + Pyruvate [cytosol]
   Genes: unknown gene and ADI20_RS07050 and ADI20_RS05875 and ADI20_RS05875

3. acetate transporter
   Acetate [extracellular space] <-> Acetate [cytosol]

4. L-alanyl-L-aspartate transport via ABC system
   L-alanyl-L-aspartate [extracellular space] + ATP [cytosol] + Water [cytosol] -> ADP [cytosol] + L-alanyl-L-aspartate [cytosol] + proton [cytosol] + hydrogenphosphate [cytosol]
   Genes: ADI20_RS00925 or ADI20_RS00915 or ADI20_RS00920 or (ADI20_RS08790 or ADI20_RS00905)

5. L-alanyl-L-glutamine transport via ABC system
   L-alanyl-L-glutamine [extracellular space] + ATP [cytosol] + Water [cytosol] -> ADP [cytosol] + L-alanyl-L-glutamine [cytosol] + proton [cytosol] + hydrogenphosphate [cytosol]
   Genes: ADI20_RS00925 or ADI20_RS00915 or ADI20_RS00920 or (ADI20_RS08790 or ADI20_RS00905)

6. L-alanyl-L-glutamate transport via ABC system
   L-alanyl-L-glutamate [extracellular space] + ATP [cytosol] + Water [cytosol] -> ADP [cytosol] + L-alanyl-L-glutamate [cytosol] + proton [cytosol] + hydrogenphosphate [cytosol]
   Genes: ADI20_RS00925 or ADI20_RS00915 or ADI20_RS00920 or (ADI20_RS08790 or ADI20_RS00905)

7. L-alanylglycine transport via ABC system
   L-alanylglycine [extracellular space] + ATP [cytosol] + Water [cytosol] -> ADP [cytosol] + L-alanylglycine [cytosol] + proton [cytosol] + hydrogenphosphate [cytosol]
   Genes: ADI20_RS00925 or ADI20_RS00915 or ADI20_RS00920 or (ADI20_RS00905 or ADI20_RS08790)

8. L-alanyl-L-histidine transport via ABC system
   L-alanyl-L-histidine [extracellular space] + ATP [cytosol] + Water [cytosol] -> ADP [cytosol] + L-alanyl-L-histidine [cytosol] + proton [cytosol] + hydrogenphosphate [cytosol]
   Genes: ADI20_RS00925 or ADI20_RS00915 or ADI20_RS00920 or (ADI20_RS08790 or ADI20_RS00905)

9. L-alanyl-L-leucine transport via ABC system
   L-alanyl-L-leucine [extracellular space] + ATP [cytosol] + Water [cytosol] -> ADP [cytosol] + L-alanyl-L-leucine [cytosol] + proton [cytosol] + hydrogenphosphate [cytosol]
   Genes: ADI20_RS00925 or ADI20_RS00915 or ADI20_RS00920 or (ADI20_RS00905 or ADI20_RS08790)

10. L-alanyl-L-threonine transport via ABC system
   L-alanyl-L-threonine [extracellular space] + ATP [cytosol] + Water [cytosol] -> ADP [cytosol] + L-alanyl-L-threonine [cytosol] + proton [cytosol] + hydrogenphosphate [cytosol]
   Genes: ADI20_RS00925 or ADI20_RS00915 or ADI20_RS00920 or (ADI20_RS08790 or ADI20_RS00905)

11. L-Alanine Reversible Transport via Proton Symport
   L-alanine [extracellular space] + proton [extracellular space] <-> L-alanine [cytosol] + proton [cytosol]

12. arbutin transport via PEP:Pyr PTS
   Arbutin [extracellular space] + Phosphoenolpyruvate [cytosol] -> Arbutin 6-phosphate [cytosol] + Pyruvate [cytosol]
   Genes: ADI20_RS07050 and (ADI20_RS08780 or ADI20_RS09875 or ADI20_RS09470 or ADI20_RS07565 or ADI20_RS08705 or ADI20_RS00310) and unknown gene and (ADI20_RS09875 or ADI20_RS08780 or ADI20_RS07565 or ADI20_RS09470 or ADI20_RS08705 or ADI20_RS00310) and (ADI20_RS00310 or ADI20_RS08705 or ADI20_RS09470 or ADI20_RS07565 or ADI20_RS09875 or ADI20_RS08780)

13. L-arabinose transport via ABC system, EC 3.6.3.17
   L-arabinose [extracellular space] + ATP [cytosol] + Water [cytosol] -> ADP [cytosol] + L-arabinose [cytosol] + proton [cytosol] + hydrogenphosphate [cytosol]
   Genes: ((ADI20_RS09110 or ADI20_RS09375 or ADI20_RS05300) and (ADI20_RS09370 or ADI20_RS05305) and (ADI20_RS09380 or ADI20_RS05310)) or ADI20_RS01530

14. Biotin transport via ABC system
   ATP [cytosol] + Biotin [extracellular space] + Water [cytosol] -> ADP [cytosol] + Biotin [cytosol] + proton [cytosol] + hydrogenphosphate [cytosol]
   Genes: ADI20_RS06625

15. Benzamide transport via proton symport
   Benzamide [extracellular space] + proton [extracellular space] <-> Benzamide [cytosol] + proton [cytosol]

16. beta-glucuronidase reaction product export Benzoate
   benzoate [cytosol] -> benzoate [extracellular space]

17. Calcium transport via proton antiport, irreversible
   calcium(2+) [extracellular space] + proton [cytosol] -> calcium(2+) [cytosol] + proton [extracellular space]

18. cadmium transport out via ABC system, EC 3.6.3.3, 3.6.3.46
   ATP [cytosol] + Cadmium [cytosol] + Water [cytosol] -> ADP [cytosol] + Cadmium [extracellular space] + proton [cytosol] + hydrogenphosphate [cytosol]
   Genes: ADI20_RS07675 or ADI20_RS04570

19. cellobiose transport via PEPPyr PTS
   cellobiose [extracellular space] + Phosphoenolpyruvate [cytosol] -> 6-Phospho-beta-D-glucosyl-(1,4)-D-glucose [cytosol] + Pyruvate [cytosol]
   Genes: ((ADI20_RS02615 or ADI20_RS09425 or ADI20_RS09805) and (ADI20_RS02605 or ADI20_RS09815 or ADI20_RS09415)) or (ADI20_RS09825 or ADI20_RS02600 or ADI20_RS09420)

20. L-cysteinylglycine transport via ABC system
   ATP [cytosol] + L-cysteinylglycine [extracellular space] + Water [cytosol] -> ADP [cytosol] + L-cysteinylglycine [cytosol] + proton [cytosol] + hydrogenphosphate [cytosol]
   Genes: ADI20_RS00925 or ADI20_RS00915 or ADI20_RS00920 or (ADI20_RS00905 or ADI20_RS08790)

21. CO2 Transporter via Diffusion
   Carbon dioxide [extracellular space] <-> Carbon dioxide [cytosol]

22. cobalt transport in/out via permease (no H+)
   Co2+ [cytosol] <-> Co2+ [extracellular space]
   Genes: ADI20_RS07280

23. L-cysteine transport via ABC system, EC 3.6.3.21
   ATP [cytosol] + L-cysteine [extracellular space] + Water [cytosol] -> ADP [cytosol] + L-cysteine [cytosol] + proton [cytosol] + hydrogenphosphate [cytosol]
   Genes: ADI20_RS04660 or ADI20_RS04225

24. diacetyl transport out via proton antiport
   Diacetyl [cytosol] + proton [extracellular space] -> Diacetyl [extracellular space] + proton [cytosol]

25. M-diaminopimelic acid ABC transport
   meso-2,6-Diaminoheptanedioate [extracellular space] + ATP [cytosol] + Water [cytosol] -> meso-2,6-Diaminoheptanedioate [cytosol] + ADP [cytosol] + proton [cytosol] + hydrogenphosphate [cytosol]

26. 2-dehydro-3-deoxy-D-gluconate transport via proton symport, reversible
   2-Dehydro-3-deoxy-D-gluconate [extracellular space] + proton [extracellular space] <-> 2-Dehydro-3-deoxy-D-gluconate [cytosol] + proton [cytosol]
   Genes: ADI20_RS02530

27. ethanol reversible transport via proton symport
   Ethanol [extracellular space] + proton [extracellular space] <-> Ethanol [cytosol] + proton [cytosol]

28. iron (II) transport via ABC system
   ATP [cytosol] + Fe2+ [extracellular space] + Water [cytosol] -> ADP [cytosol] + Fe2+ [cytosol] + proton [cytosol] + hydrogenphosphate [cytosol]
   Genes: ADI20_RS04470

29. iron (III) transport via ABC system, EC 3.6.3.30
   ATP [cytosol] + Fe3+ [extracellular space] + Water [cytosol] -> ADP [cytosol] + Fe3+ [cytosol] + proton [cytosol] + hydrogenphosphate [cytosol]

30. Ferrichrome transport via ABC module
   ATP [cytosol] + Ferrichrome [extracellular space] + Water [cytosol] -> ADP [cytosol] + Ferrichrome [cytosol] + proton [cytosol] + hydrogenphosphate [cytosol]
   Genes: unknown gene and ADI20_RS05675 and unknown genes

31. Folate Transport via Proton Symport
   Folate [extracellular space] + proton [extracellular space] <-> Folate [cytosol] + proton [cytosol]

32. formate transport via diffusion
   Formate [extracellular space] <-> Formate [cytosol]

33. D-fructose transport via PEP:Pyr PTS
   D-Fructose [extracellular space] + Phosphoenolpyruvate [cytosol] -> D-Fructose 1-phosphate [cytosol] + Pyruvate [cytosol]
   Genes: ADI20_RS10270 and ADI20_RS10270 and ADI20_RS07050 and ADI20_RS10270 and unknown gene

34. Galactitol transport via PEP:Pyr PTS
   galactitol [extracellular space] + Phosphoenolpyruvate [cytosol] -> Galactitol 1-phosphate [cytosol] + Pyruvate [cytosol]
   Genes: unknown genes and ADI20_RS07050 and unknown gene

35. D-glucosamine transport via PEP:Pyr PTS
   D-Glucosamine [extracellular space] + Phosphoenolpyruvate [cytosol] -> D-Glucosamine 6-phosphate [cytosol] + Pyruvate [cytosol]
   Genes: ADI20_RS07050 and unknown gene

36. D-glucose transport via ABC system, EC 3.6.3.17
   ATP [cytosol] + D-glucose [extracellular space] + Water [cytosol] -> ADP [cytosol] + D-glucose [cytosol] + proton [cytosol] + hydrogenphosphate [cytosol]
   Genes: ((ADI20_RS09110 or ADI20_RS09375 or ADI20_RS05300) and (ADI20_RS09380 or ADI20_RS05310) and (ADI20_RS09370 or ADI20_RS05305)) or ADI20_RS01530

37. D-glucose transport via PEP:Pyr PTS
   D-glucose [extracellular space] + Phosphoenolpyruvate [cytosol] -> D-Glucose 6-phosphate [cytosol] + Pyruvate [cytosol]
   Genes: unknown genes and ADI20_RS07050) or (ADI20_RS02575 and ADI20_RS02575)

38. L-glutamine transport via ABC system, EC 3.6.3.21
   ATP [cytosol] + L-glutamine [extracellular space] + Water [cytosol] -> ADP [cytosol] + L-glutamine [cytosol] + proton [cytosol] + hydrogenphosphate [cytosol]
   Genes: (ADI20_RS04460 or ADI20_RS08815) and ADI20_RS08820 and (ADI20_RS10075 or ADI20_RS08820)

39. Glycyl-L-asparagine transport via ABC system
   ATP [cytosol] + Glycyl-L-asparagine [extracellular space] + Water [cytosol] -> ADP [cytosol] + Glycyl-L-asparagine [cytosol] + proton [cytosol] + hydrogenphosphate [cytosol]
   Genes: ADI20_RS00925 or ADI20_RS00915 or ADI20_RS00920 or (ADI20_RS08790 or ADI20_RS00905)

40. Glycyl-L-aspartate transport via ABC system
   ATP [cytosol] + Glycyl-L-aspartate [extracellular space] + Water [cytosol] -> ADP [cytosol] + Glycyl-L-aspartate [cytosol] + proton [cytosol] + hydrogenphosphate [cytosol]
   Genes: ADI20_RS00925 or ADI20_RS00915 or ADI20_RS00920 or (ADI20_RS00905 or ADI20_RS08790)

41. Glycine betaine transport via ABC system
   ATP [cytosol] + glycine betaine [extracellular space] + Water [cytosol] -> ADP [cytosol] + glycine betaine [cytosol] + proton [cytosol] + hydrogenphosphate [cytosol]
   Genes: ADI20_RS10120 or (ADI20_RS10130 or ADI20_RS10115 or ADI20_RS10125)

42. Gly-Cys ABC transporter
   ATP [cytosol] + Gly-Cys [extracellular space] + Water [cytosol] -> ADP [cytosol] + Gly-Cys [cytosol] + proton [cytosol] + hydrogenphosphate [cytosol]
   Genes: ADI20_RS00925 or ADI20_RS00915 or ADI20_RS00920 or (ADI20_RS08790 or ADI20_RS00905)

43. Glycerol Transport via Channel
   Glycerol [cytosol] <-> Glycerol [extracellular space]
   Genes: ADI20_RS03015

44. Glycyl-L-glutamine transport via ABC system
   ATP [cytosol] + Glycyl-L-glutamine [extracellular space] + Water [cytosol] -> ADP [cytosol] + Glycyl-L-glutamine [cytosol] + proton [cytosol] + hydrogenphosphate [cytosol]
   Genes: ADI20_RS00925 or ADI20_RS00915 or ADI20_RS00920 or (ADI20_RS00905 or ADI20_RS08790)

45. Glycyl-L-glutamate transport via ABC system
   ATP [cytosol] + Glycyl-L-glutamate [extracellular space] + Water [cytosol] -> ADP [cytosol] + Glycyl-L-glutamate [cytosol] + proton [cytosol] + hydrogenphosphate [cytosol]
   Genes: ADI20_RS00925 or ADI20_RS00915 or ADI20_RS00920 or (ADI20_RS08790 or ADI20_RS00905)

46. Transport of Glycylleucine by the Apical Pept1 Amino Acid Transporters
   Glycylleucine [extracellular space] + proton [extracellular space] -> Glycylleucine [cytosol] + proton [cytosol]
   Genes: ADI20_RS00925 or ADI20_RS00915 or ADI20_RS00920 or (ADI20_RS00905 or ADI20_RS08790)

47. Glycyl-L-methionine transport via ABC system
   ATP [cytosol] + Glycyl-L-methionine [extracellular space] + Water [cytosol] -> ADP [cytosol] + Glycyl-L-methionine [cytosol] + proton [cytosol] + hydrogenphosphate [cytosol]
   Genes: ADI20_RS00925 or ADI20_RS00915 or ADI20_RS00920 or (ADI20_RS08790 or ADI20_RS00905)

48. Glycyl-L-phenylalanine transport via ABC system
   ATP [cytosol] + Glycylphenylalanine [extracellular space] + Water [cytosol] -> ADP [cytosol] + Glycylphenylalanine [cytosol] + proton [cytosol] + hydrogenphosphate [cytosol]
   Genes: ADI20_RS00925 or ADI20_RS00915 or ADI20_RS00920 or (ADI20_RS08790 or ADI20_RS00905)

49. Glycyl-L-proline transport via ABC system
   ATP [cytosol] + Glycylproline [extracellular space] + Water [cytosol] -> ADP [cytosol] + Glycylproline [cytosol] + proton [cytosol] + hydrogenphosphate [cytosol]
   Genes: ADI20_RS00925 or ADI20_RS00915 or ADI20_RS00920 or (ADI20_RS00905 or ADI20_RS08790)

50. Glycyl-L-tyrosine transport via ABC system
   ATP [cytosol] + Glycyl-L-tyrosine [extracellular space] + Water [cytosol] -> ADP [cytosol] + Glycyl-L-tyrosine [cytosol] + proton [cytosol] + hydrogenphosphate [cytosol]
   Genes: ADI20_RS00925 or ADI20_RS00915 or ADI20_RS00920 or (ADI20_RS08790 or ADI20_RS00905)

51. H2O Transport via Diffusion
   Water [extracellular space] <-> Water [cytosol]

52. Heme transport via ABC system, EC 3.6.3.41
   ATP [cytosol] + Water [cytosol] + Protoheme [extracellular space] -> ADP [cytosol] + proton [cytosol] + Protoheme [cytosol] + hydrogenphosphate [cytosol]

53. Mercury (Hg+2) ABC transporter
   ATP [cytosol] + Water [cytosol] + Hg2+ [cytosol] -> ADP [cytosol] + proton [cytosol] + Hg2+ [extracellular space] + hydrogenphosphate [cytosol]
   Genes: ADI20_RS04570 or ADI20_RS07675

54. L-histidine reversible transport via proton symport
   proton [extracellular space] + L-histidine [extracellular space] <-> proton [cytosol] + L-histidine [cytosol]

55. L-isoleucine transport via ABC system
   ATP [cytosol] + Water [cytosol] + L-isoleucine [extracellular space] -> ADP [cytosol] + proton [cytosol] + L-isoleucine [cytosol] + hydrogenphosphate [cytosol]
   Genes: ADI20_RS05595 or ADI20_RS05605 or ADI20_RS05600 or ADI20_RS05610

56. L-isoleucine reversible transport via proton symport
   proton [extracellular space] + L-isoleucine [extracellular space] <-> proton [cytosol] + L-isoleucine [cytosol]
   Genes: ADI20_RS04190

57. Lactose transport via PEP:Pyr PTS, EC 2.8.3.1
   Lactose [extracellular space] + Phosphoenolpyruvate [cytosol] -> Lactose 6-phosphate [cytosol] + Pyruvate [cytosol]
   Genes: (ADI20_RS02945 or ADI20_RS05330) or (ADI20_RS05335 or ADI20_RS02940) or (ADI20_RS05330 or ADI20_RS02945)

58. L-leucine transport via ABC system
   ATP [cytosol] + Water [cytosol] + L-leucine [extracellular space] -> ADP [cytosol] + proton [cytosol] + L-leucine [cytosol] + hydrogenphosphate [cytosol]
   Genes: ADI20_RS05595 or ADI20_RS05605 or ADI20_RS05600 or ADI20_RS05610 or ADI20_RS05615

59. L-leucine reversible transport via proton symport
   proton [extracellular space] + L-leucine [extracellular space] <-> proton [cytosol] + L-leucine [cytosol]
   Genes: ADI20_RS04190

60. L-Lactate Reversible Transport via Proton Symport
   proton [extracellular space] + L-lactate [extracellular space] <-> proton [cytosol] + L-lactate [cytosol]

61. maltohexaose transport via ABC system
   ATP [cytosol] + Water [cytosol] + Maltohexaose [extracellular space] -> ADP [cytosol] + proton [cytosol] + Maltohexaose [cytosol] + hydrogenphosphate [cytosol]
   Genes: ADI20_RS08840 or ADI20_RS08835 or ADI20_RS08845

62. Maltotriose transport via ABC system, EC 3.6.3
   ATP [cytosol] + Water [cytosol] + maltotriose [extracellular space] -> ADP [cytosol] + proton [cytosol] + maltotriose [cytosol] + hydrogenphosphate [cytosol]
   Genes: unknown gene and ADI20_RS08845 and ADI20_RS08835 and ADI20_RS08840

63. maltose transport via ABC system, EC 3.6.3.19
   ATP [cytosol] + Water [cytosol] + Maltose [extracellular space] -> ADP [cytosol] + proton [cytosol] + Maltose [cytosol] + hydrogenphosphate [cytosol]
   Genes: ((ADI20_RS09380 or ADI20_RS05310) and (ADI20_RS09370 or ADI20_RS05305) and (ADI20_RS09110 or ADI20_RS05300 or ADI20_RS09375)) or ADI20_RS01530 or (ADI20_RS08835 and ADI20_RS08845 and ADI20_RS08840)

64. maltose transport via PEP:Pyr PTS
   Maltose [extracellular space] + Phosphoenolpyruvate [cytosol] -> Maltose 6-phosphate [cytosol] + Pyruvate [cytosol]
   Genes: ADI20_RS07050 and unknown gene and ADI20_RS02575 and ADI20_RS02575

65. mannotriose transport via ABC transporter
   ATP [cytosol] + Water [cytosol] + mannotriose (beta-1,4) [extracellular space] -> ADP [cytosol] + proton [cytosol] + mannotriose (beta-1,4) [cytosol] + hydrogenphosphate [cytosol]

66. D-mannose transport via PEP:Pyr PTS
   D-Mannose [extracellular space] + Phosphoenolpyruvate [cytosol] -> D-Mannose 6-phosphate [cytosol] + Pyruvate [cytosol]
   Genes: ADI20_RS07505 or ((ADI20_RS06820 or ADI20_RS07515) and unknown gene and ADI20_RS07510 and ADI20_RS07515 and ADI20_RS07050)

67. L-methionyl-L-alanine transport via ABC system
   ATP [cytosol] + Water [cytosol] + L-methionyl-L-alanine [extracellular space] -> ADP [cytosol] + proton [cytosol] + L-methionyl-L-alanine [cytosol] + hydrogenphosphate [cytosol]
   Genes: ADI20_RS00925 or ADI20_RS00915 or ADI20_RS00920 or (ADI20_RS08790 or ADI20_RS00905)

68. D-methionine transport via ABC system
   ATP [cytosol] + Water [cytosol] + D-Methionine [extracellular space] -> ADP [cytosol] + proton [cytosol] + D-Methionine [cytosol] + hydrogenphosphate [cytosol]
   Genes: unknown gene and ADI20_RS04220 and ADI20_RS04205

69. L-methionine S-oxide transport via ABC system
   ATP [cytosol] + Water [cytosol] + L-Methionine Sulfoxide [extracellular space] -> ADP [cytosol] + proton [cytosol] + L-Methionine Sulfoxide [cytosol] + hydrogenphosphate [cytosol]
   Genes: ADI20_RS04220 and unknown gene and ADI20_RS04205

70. L-methionine R-oxide transport via ABC system
   ATP [cytosol] + Water [cytosol] + L-methionine-R-sulfoxide [extracellular space] -> ADP [cytosol] + proton [cytosol] + L-methionine-R-sulfoxide [cytosol] + hydrogenphosphate [cytosol]
   Genes: ADI20_RS04205 and ADI20_RS04220 and unknown gene

71. L-methionine transport via ABC system
   ATP [cytosol] + Water [cytosol] + L-methionine [extracellular space] -> ADP [cytosol] + proton [cytosol] + L-methionine [cytosol] + hydrogenphosphate [cytosol]
   Genes: ADI20_RS04205 and ADI20_RS04220 and unknown gene

72. Menaquinone secretion (menaquinone 7)
   Menaquinone 7 [extracellular space] -> Menaquinone 7 [cytosol]

73. mannitol transport via PEP:Pyr PTS
   D-Mannitol [extracellular space] + Phosphoenolpyruvate [cytosol] -> D-Mannitol 1-phosphate [cytosol] + Pyruvate [cytosol]
   Genes: unknown genes and ADI20_RS07050 and unknown gene

74. manganese transport via ABC system, EC 3.6.3.35
   ATP [cytosol] + Water [cytosol] + Mn2+ [extracellular space] -> ADP [cytosol] + proton [cytosol] + Mn2+ [cytosol] + hydrogenphosphate [cytosol]
   Genes: ADI20_RS02085 and ADI20_RS02090 and unknown gene and ADI20_RS02080

75. manganese transport in via proton symport
   proton [extracellular space] + Mn2+ [extracellular space] -> proton [cytosol] + Mn2+ [cytosol]
   Genes: ADI20_RS04965

76. Sodium Proton Antiporter (H:Na Is 1:1)
   proton [extracellular space] + Sodium [cytosol] <-> proton [cytosol] + Sodium [extracellular space]
   Genes: ADI20_RS05720 or (ADI20_RS05720 and unknown gene)

77. Transport of Ammonium ion, EC 3.2.1.18
   Ammonium [extracellular space] <-> Ammonium [cytosol]

78. O2 transport in via diffusion
   O2 [extracellular space] -> O2 [cytosol]

79. Lead (Pb+2) ABC transporter
   ATP [cytosol] + Water [cytosol] + Lead [cytosol] -> ADP [cytosol] + proton [cytosol] + Lead [extracellular space] + hydrogenphosphate [cytosol]
   Genes: ADI20_RS07675 or ADI20_RS04570

80. L-phenylalanine reversible transport via proton symport
   proton [extracellular space] + L-phenylalanine [extracellular space] <-> proton [cytosol] + L-phenylalanine [cytosol]

81. phosphate transport via ABC system, EC 3.6.3.27
   ATP [cytosol] + Water [cytosol] + hydrogenphosphate [extracellular space] -> ADP [cytosol] + proton [cytosol] + 2 hydrogenphosphate [cytosol]
   Genes: (ADI20_RS02380 or ADI20_RS01425) and (ADI20_RS02385 or ADI20_RS01430) and (ADI20_RS02375 or ADI20_RS01420) and (ADI20_RS01440 or ADI20_RS02390 or ADI20_RS01435)

82. Pantothenate transport via ECF transporter
   ATP [cytosol] + Water [cytosol] + (R)-Pantothenate [extracellular space] -> ADP [cytosol] + proton [cytosol] + hydrogenphosphate [cytosol] + (R)-Pantothenate [cytosol]

83. L-proline transport via ABC system
   ATP [cytosol] + Water [cytosol] + L-proline [extracellular space] -> ADP [cytosol] + proton [cytosol] + hydrogenphosphate [cytosol] + L-proline [cytosol]
   Genes: ADI20_RS10120 or (ADI20_RS10125 or ADI20_RS10130 or ADI20_RS10115)

84. Putrescine-ABC transport, EC 3.6.3.31
   ATP [cytosol] + Water [cytosol] + Putrescine [extracellular space] -> ADP [cytosol] + proton [cytosol] + hydrogenphosphate [cytosol] + Putrescine [cytosol]
   Genes: unknown gene and ADI20_RS09900 and ADI20_RS09895 and unknown genes and ADI20_RS09905 and ADI20_RS09890

85. Ubiquinone-8 uptake via ABC transporter
   ATP [cytosol] + Water [cytosol] + Ubiquinone-8 [extracellular space] -> ADP [cytosol] + proton [cytosol] + hydrogenphosphate [cytosol] + Ubiquinone-8 [cytosol]

86. riboflavin transport in via proton symport reversible
   proton [extracellular space] + Riboflavin [extracellular space] <-> proton [cytosol] + Riboflavin [cytosol]
   Genes: ADI20_RS05750

87. salicin transport via PEP:Pyr PTS
   Phosphoenolpyruvate [cytosol] + Salicin [extracellular space] -> Pyruvate [cytosol] + Salicin 6-phosphate [cytosol]
   Genes: ADI20_RS07050 and unknown gene and (ADI20_RS08705 or ADI20_RS00310 or ADI20_RS08780 or ADI20_RS09875 or ADI20_RS09470 or ADI20_RS07565) and (ADI20_RS09875 or ADI20_RS08780 or ADI20_RS07565 or ADI20_RS09470 or ADI20_RS08705 or ADI20_RS00310) and (ADI20_RS09875 or ADI20_RS08780 or ADI20_RS07565 or ADI20_RS09470 or ADI20_RS08705 or ADI20_RS00310)

88. D sorbitol transport via PEPPyr PTS
   Phosphoenolpyruvate [cytosol] + D-glucitol [extracellular space] -> Pyruvate [cytosol] + D-Sorbitol 6-phosphate [cytosol]
   Genes: unknown gene and ADI20_RS07050 and unknown genes

89. L-serine reversible transport via proton symport
   proton [extracellular space] + L-serine [extracellular space] <-> proton [cytosol] + L-serine [cytosol]

90. Siroheme transport via ABC system
   ATP [cytosol] + Water [cytosol] + Siroheme [extracellular space] -> ADP [cytosol] + proton [cytosol] + hydrogenphosphate [cytosol] + Siroheme [cytosol]

91. sulfate transport in via proton symport
   proton [extracellular space] + sulfate [extracellular space] <-> proton [cytosol] + sulfate [cytosol]

92. spermidine transport via ABC system, EC 3.6.3.31
   ATP [cytosol] + Water [cytosol] + Spermidine [extracellular space] -> ADP [cytosol] + proton [cytosol] + hydrogenphosphate [cytosol] + Spermidine [cytosol]
   Genes: unknown gene and ADI20_RS09890 and unknown gene and ADI20_RS09905 and unknown gene and ADI20_RS09900 and ADI20_RS09895

93. stachyose transport via ABC system (import)
   ATP [cytosol] + Water [cytosol] + Stachyose [extracellular space] -> ADP [cytosol] + proton [cytosol] + hydrogenphosphate [cytosol] + Stachyose [cytosol]

94. succinate transport via proton symport
   proton [extracellular space] + Succinate [extracellular space] <-> proton [cytosol] + Succinate [cytosol]

95. sucrose transport via PEP:Pyr PTS, EC 2.7.1.69
   Phosphoenolpyruvate [cytosol] + Sucrose [extracellular space] -> Pyruvate [cytosol] + Sucrose 6-phosphate [cytosol]
   Genes: (ADI20_RS07225 or ADI20_RS06465) and unknown gene and ADI20_RS07050 and (ADI20_RS07225 or ADI20_RS06465)

96. Thiamine Transport in via Proton Antiport
   proton [cytosol] + Thiamin [extracellular space] <-> proton [extracellular space] + Thiamin [cytosol]

97. trehalose transport via PEP:Pyr PTS, EC 2.7.1.69
   Phosphoenolpyruvate [cytosol] + Trehalose [extracellular space] -> Pyruvate [cytosol] + alpha,alpha-Trehalose 6-phosphate [cytosol]
   Genes: ADI20_RS00445 and unknown gene and ADI20_RS00445 and ADI20_RS07050

98. L-tryptophan reversible transport via proton symport
   proton [extracellular space] + L-tryptophan [extracellular space] <-> proton [cytosol] + L-tryptophan [cytosol]

99. L-tyrosine reversible transport via proton symport
   proton [extracellular space] + L-tyrosine [extracellular space] <-> proton [cytosol] + L-tyrosine [cytosol]

100. uracil transport in via proton symport
   proton [extracellular space] + uracil [extracellular space] -> proton [cytosol] + uracil [cytosol]
   Genes: ADI20_RS07865

101. L-valine transport via ABC system
   ATP [cytosol] + Water [cytosol] + L-valine [extracellular space] -> ADP [cytosol] + proton [cytosol] + hydrogenphosphate [cytosol] + L-valine [cytosol]
   Genes: ADI20_RS05595 or ADI20_RS05605 or ADI20_RS05600 or ADI20_RS05610

102. L-valine reversible transport via proton symport
   proton [extracellular space] + L-valine [extracellular space] <-> proton [cytosol] + L-valine [cytosol]
   Genes: ADI20_RS04190

103. xanthine transport in via proton symport
   proton [extracellular space] + Xanthine [extracellular space] -> proton [cytosol] + Xanthine [cytosol]
   Genes: ADI20_RS02860

104. D-Xylose Reversible Transport
   aldehydo-D-xylose [extracellular space] <-> aldehydo-D-xylose [cytosol]
   Genes: ADI20_RS07820

105. zinc transport via ABC system, EC 3.6.3.5
   ATP [cytosol] + Water [cytosol] + Zinc [extracellular space] -> ADP [cytosol] + proton [cytosol] + hydrogenphosphate [cytosol] + Zinc [cytosol]
   Genes: unknown gene and ADI20_RS00960 and (ADI20_RS00955 or ADI20_RS01835)

106. Y+Lat2 Utilized Transport
   L-arginine [extracellular space] + Ornithine [cytosol] <-> L-arginine [cytosol] + Ornithine [extracellular space]
   Genes: ADI20_RS06610

107. Major Facilitator(MFS) TCDB:2.A.1.14.6
   Chloride [extracellular space] <-> Chloride [cytosol]
   Genes: ADI20_RS03855 or ADI20_RS06190

108. Copper transport via ABC system, EC 3.6.3.4
   ATP [cytosol] + Cu2+ [extracellular space] + Water [cytosol] -> ADP [cytosol] + Cu2+ [cytosol] + proton [cytosol] + hydrogenphosphate [cytosol]
   Genes: ADI20_RS04570 or ADI20_RS07675

109. Copper export via ATPase, EC 3.6.3, 3.6.3.4
   ATP [cytosol] + Cu2+ [cytosol] + Water [cytosol] -> ADP [cytosol] + Cu2+ [extracellular space] + proton [cytosol] + hydrogenphosphate [cytosol]
   Genes: ADI20_RS04570 or ADI20_RS07675

110. H+/K+ Gastric/Non-Gastric P-ATPase And ABC ATPase, EC 3.6.3.10, 3.6.3.12
   ATP [cytosol] + Water [cytosol] + potassium [extracellular space] -> ADP [cytosol] + proton [extracellular space] + potassium [cytosol] + hydrogenphosphate [cytosol]
   Genes: ADI20_RS06750 or ADI20_RS06745 or ADI20_RS06755

111. potassium transport via uniport reversible (facilitated diffusion)
   potassium [extracellular space] <-> potassium [cytosol]

112. potassium proton antiporter irreversible
   proton [extracellular space] + potassium [cytosol] -> proton [cytosol] + potassium [extracellular space]
   Genes: (ADI20_RS04155 or ADI20_RS05770) or (ADI20_RS04160 or ADI20_RS05765)

113. magnesium transport via ABC system, EC 3.6.3.2
   ATP [cytosol] + Water [cytosol] + magnesium [extracellular space] -> ADP [cytosol] + proton [cytosol] + magnesium [cytosol] + hydrogenphosphate [cytosol]

114. magnesium transport in/out via permease (no H+)
   magnesium [cytosol] <-> magnesium [extracellular space]
   Genes: ADI20_RS07280

Subsystem: Transport, extracellular